One subsystem of gimme_output (diCenzo-GC/Tn-Core), a genome-scale metabolic model of an organism or community that the file does not name: 3 reactions and 3 genes.
The model file names no subsystems; reactions are grouped by the subsystem or pathway that their identifiers have in BiGG, VMH, KEGG or MetaCyc, so a group may be only a fragment of its pathway.

- trdrd + 3-phosphoadenylylsulfate -> trdox + Sulfite + Adenosine 3-5-bisphosphate in the cytosol. adenosine 3',5'-bisphosphate,sulfite:oxidized-thioredoxin oxidoreductase (EC 1.8.4.8), encoded by smc00092 and smc00092. PROTEIN_ASSOCIATION:(cysH and cysH);KEGG_RID:R02021;PROTEIN_CLASS:1.8.4.8
- 3 H2O + 3 NADP + H2S <-> 4 H+ + Sulfite + 3 NADPH in the cytosol. hydrogen-sulfide:NADP+ oxidoreductase (EC 1.8.1.2, 1.8.2.2), encoded by smc02124 and unknown gene. PROTEIN_ASSOCIATION:(smc02124 and Unknown);KEGG_RID:R00858;PROTEIN_CLASS:1.8.1.2
- H2O + Sulfite + O2 -> H+ + H2O2 + Sulfate in the cytosol. Sulfite:oxygen oxidoreductase (EC 1.8.3.1), encoded by smc04049. PROTEIN_ASSOCIATION:smc04049;PROTEIN_CLASS:1.8.3.1 Closed in the default model.

Subsystem: Sulfur metabolism